E. coli pgi16h (JBEI/jqmm): OUT
Organism: Escherichia coli str. K-12 substr. MG1655
3 reactions.

1. BiomassEcoli
   0.05 5 Methyltetrahydrofolate + 5e-05 Acetyl CoA + 0.488 L Alanine + 0.001 AMP + 0.281 L Arginine + 0.229 L Asparagine + 0.229 L Aspartate + 45.7318 ATP + 0.000129 Cardiolipin Ecoli + 6e-06 CoA + 0.126 CTP + 0.087 L Cysteine + 0.0247 dATP + 0.0254 dCTP + 0.0254 dGTP + 0.0247 dTTP + 1e-05 FAD + 0.25 L Glutamine + 0.25 L Glutamate + 0.582 Glycine + 0.154 glycogen + 0.203 GTP + 45.5608 H2O + 0.09 L Histidine + 0.276 L Isoleucine + 0.428 L Leucine + 0.0084 lipopolysaccharide Ecoli + 0.326 L Lysine + 0.146 L Methionine + 0.00215 NAD+ + 5e-05 Nicotinamide adenine dinucleotide reduced + 0.00013 NADP+ + 0.0004 Nicotinamide adenine dinucleotide phosphate reduced + 0.001935 Phosphatidylethanolamine ecoli + 0.0276 Peptidoglycan subunit of Escherichia coli + 0.000464 Phosphatidylglycerol Ecoli + 0.176 L Phenylalanine + 0.21 L Proline + 5.2e-05 phosphatidylserine Ecoli + 0.035 Putrescine + 0.205 L Serine + 0.007 Spermidine + 3e-06 Succinyl CoA + 0.241 L Threonine + 0.054 L Tryptophan + 0.131 L Tyrosine + 0.003 UDPglucose + 0.136 UTP + 0.402 L Valine -> 45.5608 ADP + 45.5603 H + 45.5628 Phosphate + 0.7302 Diphosphate  (cytosol)

Boundary reactions, extracellular space, closed by default: Acetate.

Boundary reactions, extracellular space, enters the system: D Glucose.